Generated by homology with MetaCyc database (JunGeng/Microbiota-D3): partial TCA cycle (obligate autotrophs)
Organism: an organism or community that the file does not name
4 reactions and 4 genes.

- (S)-malate ⇌ fumarate + H2O in the system. fumarase;fumarate hydratase;fumarase C;fumarase A;fumarase B (EC 4.2.1.2), encoded by WP_004847220.1.
- NADP+ + D-threo-isocitrate ⇌ 2-oxoglutarate + CO2 + NADPH in the system. isocitrate dehydrogenase;NADP-dependent isocitrate dehydrogenase;NADP+-dependent isocitrate dehydrogenase (EC 1.1.1.42), encoded by WP_009242599.1.
- L-glutamate + NADP+ + H2O ⇌ 2-oxoglutarate + ammonium + NADPH + H+ in the system. glutamate dehydrogenase 1 (NADP-dependent);glutamate dehydrogenase 2 (NADP-dependent);glutamate dehydrogenase (NADP-dependent);L-glutamate:NADP+ oxidoreductase (deaminating) (EC 1.4.1.4), encoded by WP_004844947.1.
- 2-oxoglutarate + L-aspartate ⇌ L-glutamate + oxaloacetate in the system. aspartate aminotransferase;aspartate transaminase (EC 2.6.1.1), encoded by WP_004845772.1.